A KEGG organism pathway
Organism: Klebsiella pneumoniae KCTC 2242 (Prokaryotes > Bacteria > Enterobacteria > Klebsiella)
Projected from a reference pathway through KEGG orthologs, so not all of it need apply to this organism.

Reactions:
  sn-Glycerol 3-phosphate => 1-Acyl-sn-glycerol 3-phosphate. sn-Glycerol 3-phosphate + Acyl-CoA <=> 1-Acyl-sn-glycerol 3-phosphate + CoA (R00851, EC 2.3.1.15). Catalysed by glycerol-3-phosphate O-acyltransferase: KPN2242_00185.
  1-Acyl-sn-glycerol 3-phosphate => Phosphatidate. Phosphatidate + CoA <=> 1-Acyl-sn-glycerol 3-phosphate + Acyl-CoA (R02241, EC 2.3.1.51). Catalysed by 1-acyl-sn-glycerol-3-phosphate acyltransferase: KPN2242_20260.
  Glycerol => sn-Glycerol 3-phosphate. ATP + Glycerol <=> ADP + sn-Glycerol 3-phosphate (R00847, EC 2.7.1.30). Catalysed by glycerol kinase: KPN2242_23125, KPN2242_05845.
  Acyl phosphate + sn-Glycerol 3-phosphate => 1-Acyl-sn-glycerol 3-phosphate. Acyl phosphate + sn-Glycerol 3-phosphate <=> 1-Acyl-sn-glycerol 3-phosphate + Orthophosphate (R12241, EC 2.3.1.275). Catalysed by acyl phosphate:glycerol-3-phosphate acyltransferase: KPN2242_20400.
  1,2-Diacyl-sn-glycerol => Phosphatidate. ATP + 1,2-Diacyl-sn-glycerol <=> ADP + Phosphatidate (R02240, EC 2.7.1.107). Catalysed by diacylglycerol kinase (ATP): KPN2242_00190.
  Digalactosyl-diacylglycerol => 1,2-Diacyl-3-beta-D-galactosyl-sn-glycerol. Digalactosyl-diacylglycerol + H2O <=> 1,2-Diacyl-3-beta-D-galactosyl-sn-glycerol + D-Galactose (R04470, EC 3.2.1.22). Catalysed by alpha-galactosidase: KPN2242_00590; alpha-galactosidase: KPN2242_24060.
  Glycerol <=> Glycerone. Glycerol + NAD+ <=> Glycerone + NADH + H+ (R01034, EC 1.1.1.6). Catalysed by glycerol dehydrogenase: KPN2242_20560, gldA (KPN2242_24250).
  Glycerone => Glycerone phosphate. Phosphoenolpyruvate + Glycerone <=> Pyruvate + Glycerone phosphate (R01012, EC 2.7.1.121). Catalysed by phosphoenolpyruvate---glycerone phosphotransferase subunit DhaK: KPN2242_20565; phosphoenolpyruvate---glycerone phosphotransferase subunit DhaL: KPN2242_20570; phosphoenolpyruvate---glycerone phosphotransferase subunit DhaM: KPN2242_20575.
  D-Glycerate => 2-Phospho-D-glycerate. D-Glycerate + ATP <=> 2-Phospho-D-glycerate + ADP (R08572, EC 2.7.1.165). Catalysed by glycerate 2-kinase: KPN2242_18665, KPN2242_20825, KPN2242_11355.
  Glycerol <=> D-Glyceraldehyde. Glycerol + NADP+ <=> D-Glyceraldehyde + NADPH + H+ (R01041, EC 1.1.1.2). Catalysed by alcohol dehydrogenase (NADP+): KPN2242_23195.
  Glycerol => 3-Hydroxypropanal. Glycerol <=> 3-Hydroxypropanal + H2O (R01047, EC 4.2.1.30). Catalysed by glycerol dehydratase large subunit: pduC (KPN2242_20530); glycerol dehydratase medium subunit: pduD (KPN2242_20525); glycerol dehydratase small subunit: pduE (KPN2242_20520).
  3-Hydroxypropanal => Propane-1,3-diol. Propane-1,3-diol + NAD+ <=> 3-Hydroxypropanal + NADH + H+ (R03119, EC 1.1.1.202). Catalysed by 1,3-propanediol dehydrogenase: KPN2242_20540.
  Acyl-[acyl-carrier protein] => Acyl phosphate. Acyl-[acyl-carrier protein] + Orthophosphate <=> Acyl phosphate + Acyl-carrier protein (R12240, EC 2.3.1.274). Catalysed by phosphate acyltransferase: KPN2242_08505.

Compounds on the reference map, across all species:
UDP-glucose; Acyl-CoA; sn-Glycerol 3-phosphate; D-Glucose 1-phosphate; Glycerone phosphate; Glycerol; Fatty acid; Acyl-[acyl-carrier protein]; Glycerone; 3-Phospho-D-glycerate; D-Glycerate; Phosphatidate; Triacylglycerol; D-Glyceraldehyde; 2-Phospho-D-glycerate; 1,2-Diacyl-sn-glycerol; 1-Acyl-sn-glycerol 3-phosphate; 3-Hydroxypropanal; 1-Acylglycerol; Acyl phosphate; Propane-1,3-diol; 1,2-Diacyl-3-beta-D-galactosyl-sn-glycerol; 3-D-Glucosyl-1,2-diacylglycerol; 2-Acyl-3-O-(beta-D-galactosyl)-sn-glycerol; 1,2-Diacyl-3-[3-(alpha-D-N-acetylneuraminyl)-beta-D-galactosyl]-sn-glycerol; 3-beta-D-Galactosyl-sn-glycerol; Digalactosyl-diacylglycerol; Acyl1-monogalactosyl-diacylglycerol; Diglucosyldiacylglycerol; Glycerophosphoglycoglycerolipid; Lipoteichoic acid; 1,2-Diacyl-3-alpha-D-glucosyl-sn-glycerol; alpha-Kojibiosyldiacylglycerol; UDP-6-sulfoquinovose; Sulfoquinovosyldiacylglycerol; Glycerophosphoglycoglycerolipid; Lipoteichoic acid; 1,2-Diacyl-3-O-[beta-D-galactosyl-(1->6)-beta-D-galactosyl]-sn-glycerol

Name of this pathway: Glycerolipid metabolism - Klebsiella pneumoniae KCTC 2242
KEGG pathway kpo00561
Class: Metabolism > Lipid metabolism

Related pathways:
  Glycolysis / Gluconeogenesis; Fatty acid degradation; Glycerophospholipid metabolism
